Pathway: Amino sugar and nucleotide sugar metabolism - Clostridium felsineum DSM 793
KEGG pathway caun00520
Organism: Clostridium felsineum DSM 793 (Prokaryotes > Bacteria > Clostridia > Clostridium)
Genes are placed on KEGG's reference pathway by orthology. The organism may not use every step.
Class: Metabolism > Glycan biosynthesis and metabolism

[UDP-MurNAc biosynthesis, Fru-6P => UDP-MurNAc (module M00995, complete in this genome)]
1) D-Fructose 6-phosphate => D-Glucosamine 6-phosphate. L-Glutamine + D-Fructose 6-phosphate <=> L-Glutamate + D-Glucosamine 6-phosphate (R00768, EC 2.6.1.16). Catalysed by glutamine---fructose-6-phosphate transaminase (isomerizing): glmS (CLAUR_026510).
2) D-Glucosamine 6-phosphate <=> alpha-D-Glucosamine 1-phosphate. alpha-D-Glucosamine 1-phosphate <=> D-Glucosamine 6-phosphate (R02060, EC 5.4.2.10). Catalysed by phosphoglucosamine mutase: glmM (CLAUR_021290).
3) alpha-D-Glucosamine 1-phosphate => N-Acetyl-alpha-D-glucosamine 1-phosphate. Acetyl-CoA + alpha-D-Glucosamine 1-phosphate <=> CoA + N-Acetyl-alpha-D-glucosamine 1-phosphate (R05332, EC 2.3.1.157). Catalysed by bifunctional UDP-N-acetylglucosamine pyrophosphorylase / glucosamine-1-phosphate N-acetyltransferase: glmU (CLAUR_034180).
4) N-Acetyl-alpha-D-glucosamine 1-phosphate => UDP-N-acetyl-alpha-D-glucosamine. UTP + N-Acetyl-alpha-D-glucosamine 1-phosphate <=> Diphosphate + UDP-N-acetyl-alpha-D-glucosamine (R00416, EC 2.7.7.23). Catalysed by bifunctional UDP-N-acetylglucosamine pyrophosphorylase / glucosamine-1-phosphate N-acetyltransferase: glmU.
5) UDP-N-acetyl-alpha-D-glucosamine => UDP-N-acetyl-3-(1-carboxyvinyl)-D-glucosamine. Phosphoenolpyruvate + UDP-N-acetyl-alpha-D-glucosamine <=> UDP-N-acetyl-3-(1-carboxyvinyl)-D-glucosamine + Orthophosphate (R00660, EC 2.5.1.7). Catalysed by UDP-N-acetylglucosamine 1-carboxyvinyltransferase: murAB (CLAUR_030760), murAA (CLAUR_038130).
6) UDP-N-acetyl-3-(1-carboxyvinyl)-D-glucosamine => UDP-N-acetylmuramate. UDP-N-acetylmuramate + NAD+ <=> UDP-N-acetyl-3-(1-carboxyvinyl)-D-glucosamine + NADH + H+ (R03191, EC 1.3.1.98). Catalysed by UDP-N-acetylmuramate dehydrogenase: murB (CLAUR_021010). Alternatively: UDP-N-acetylmuramate + NADP+ <=> UDP-N-acetyl-3-(1-carboxyvinyl)-D-glucosamine + NADPH + H+ (R03192, EC 1.3.1.98). Catalysed by UDP-N-acetylmuramate dehydrogenase: murB.

[UDP-Glc biosynthesis, Glc => UDP-Glc (module M00549, complete in this genome)]
1) alpha-D-Glucose => alpha-D-Glucose 6-phosphate. ATP + alpha-D-Glucose <=> ADP + alpha-D-Glucose 6-phosphate (R01786, EC 2.7.1.2). Catalysed by glucokinase: glcK (CLAUR_043060).
2) alpha-D-Glucose 6-phosphate <=> D-Glucose 1-phosphate. D-Glucose 1-phosphate <=> alpha-D-Glucose 6-phosphate (R00959, EC 5.4.2.2). Catalysed by phosphoglucomutase: pgcA (CLAUR_001230).
3) D-Glucose 1-phosphate <=> UDP-glucose. UTP + D-Glucose 1-phosphate <=> Diphosphate + UDP-glucose (R00289, EC 2.7.7.9). Catalysed by UTP--glucose-1-phosphate uridylyltransferase: gtaB_1 (CLAUR_001250), gtaB_2 (CLAUR_010120).

[GDP-Man biosynthesis, Fru-6P => GDP-Man (module M01000, complete in this genome)]
1) D-Fructose 6-phosphate <=> D-Mannose 6-phosphate. D-Mannose 6-phosphate <=> D-Fructose 6-phosphate (R00772, EC 5.3.1.8). Catalysed by mannose-6-phosphate isomerase: manA_2 (CLAUR_037510).
2) D-Mannose 6-phosphate <=> D-Mannose 1-phosphate (R01818, EC 5.4.2.8). Catalysed by mannose-1-phosphate guanylyltransferase / phosphomannomutase: cugP (CLAUR_019600).
3) D-Mannose 1-phosphate <=> GDP-mannose. GTP + D-Mannose 1-phosphate <=> Diphosphate + GDP-mannose (R00885, EC 2.7.7.13). Catalysed by mannose-1-phosphate guanylyltransferase: manC1 (CLAUR_019260), rfbM_2 (CLAUR_035950), algA (CLAUR_036200); mannose-1-phosphate guanylyltransferase / phosphomannomutase: cugP.

[UDP-Gal biosynthesis, Gal => UDP-Gal (module M00554, complete in this genome)]
1) alpha-D-Galactose => alpha-D-Galactose 1-phosphate. ATP + alpha-D-Galactose <=> ADP + alpha-D-Galactose 1-phosphate (R01092, EC 2.7.1.6). Catalysed by galactokinase: galK_1 (CLAUR_013000), galK_2 (CLAUR_036950).
2) alpha-D-Galactose 1-phosphate <=> UDP-alpha-D-galactose. UDP-glucose + alpha-D-Galactose 1-phosphate <=> D-Glucose 1-phosphate + UDP-alpha-D-galactose (R00955, EC 2.7.7.12). Catalysed by UDPglucose--hexose-1-phosphate uridylyltransferase: galT_1 (CLAUR_036930), galT_2 (CLAUR_038460).

[UDP-Galf biosynthesis, UDP-Glc => UDP-Galf (module M01004, complete in this genome)]
1) UDP-glucose <=> UDP-alpha-D-galactose (R00291, EC 5.1.3.2). Catalysed by UDP-glucose 4-epimerase: CLAUR_001260, galE_1 (CLAUR_002580), galE_2 (CLAUR_036940).
2) UDP-alpha-D-galactose <=> UDP-alpha-D-galactofuranose (R00505, EC 5.4.99.9). Catalysed by UDP-galactopyranose mutase: rfbD (CLAUR_009180).

[Further reactions]
  N-Acetyl-D-glucosamine => N-Acetyl-D-glucosamine 6-phosphate. ATP + N-Acetyl-D-glucosamine <=> ADP + N-Acetyl-D-glucosamine 6-phosphate (R01201, EC 2.7.1.59). Catalysed by N-acetylmuramate/N-acetylglucosamine kinase: murK (CLAUR_025970).
  D-Glucosamine 6-phosphate => D-Fructose 6-phosphate. D-Glucosamine 6-phosphate + H2O <=> D-Fructose 6-phosphate + Ammonia (R00765, EC 3.5.99.6). Catalysed by glucosamine-6-phosphate deaminase: nagB (CLAUR_025780), gamA (CLAUR_028760).
  UDP-N-acetyl-alpha-D-glucosamine <=> UDP-N-acetyl-D-mannosamine (R00420, EC 5.1.3.14). Catalysed by UDP-N-acetylglucosamine 2-epimerase (non-hydrolysing): mnaA (CLAUR_038010).
  N-Acetyl-D-glucosamine 6-phosphate => D-Glucosamine 6-phosphate. N-Acetyl-D-glucosamine 6-phosphate + H2O <=> D-Glucosamine 6-phosphate + Acetate (R02059, EC 3.5.1.25). Catalysed by N-acetylglucosamine-6-phosphate deacetylase: nagA (CLAUR_028770).
  N-Acetyl-D-glucosamine => N-Acetyl-D-glucosamine 6-phosphate. Protein N(pi)-phospho-L-histidine + N-Acetyl-D-glucosamine <=> Protein histidine + N-Acetyl-D-glucosamine 6-phosphate (R05199, EC 2.7.1.193). Catalysed by sugar PTS system EIIA component: glcB (CLAUR_019750); N-acetylglucosamine PTS system EIICBA or EIICB component: nagP (CLAUR_010650).
  Chitobiose => N-Acetyl-D-glucosamine. Chitobiose + H2O <=> 2 N-Acetyl-D-glucosamine (R00022, EC 3.2.1.52). Catalysed by beta-N-acetylhexosaminidase: nagZ (CLAUR_025980), nag3 (CLAUR_042860).
  N-Acetylmuramic acid 6-phosphate <=> N-Acetyl-D-glucosamine 6-phosphate. (R)-Lactate + N-Acetyl-D-glucosamine 6-phosphate <=> N-Acetylmuramic acid 6-phosphate + H2O (R08555, EC 4.2.1.126). Catalysed by N-acetylmuramic acid 6-phosphate etherase: murQ_1 (CLAUR_026090), murQ_2 (CLAUR_028780).
  N-Acetylmuramate => N-Acetylmuramic acid 6-phosphate. N-Acetylmuramate + Protein N(pi)-phospho-L-histidine <=> N-Acetylmuramic acid 6-phosphate + Protein histidine (R08559, EC 2.7.1.192). Catalysed by sugar PTS system EIIA component: glcB.
  N-Acetylmuramate => N-Acetylmuramic acid 6-phosphate. ATP + N-Acetylmuramate <=> ADP + N-Acetylmuramic acid 6-phosphate (R13489, EC 2.7.1.-). Catalysed by N-acetylmuramate/N-acetylglucosamine kinase: murK.
  alpha-D-Glucose 6-phosphate <=> beta-D-Fructose 6-phosphate (R02740, EC 5.3.1.9). Catalysed by glucose-6-phosphate isomerase: pgi (CLAUR_041350).
  alpha-D-Glucose 6-phosphate <=> D-Fructose 6-phosphate (R13199, EC 5.3.1.9). Catalysed by glucose-6-phosphate isomerase: pgi.
  D-Glucose 1-phosphate <=> ADP-glucose. ATP + D-Glucose 1-phosphate <=> Diphosphate + ADP-glucose (R00948, EC 2.7.7.27). Catalysed by glucose-1-phosphate adenylyltransferase: glgC (CLAUR_009980), glgD (CLAUR_009990).
  D-Glucose 1-phosphate <=> CDP-glucose. CTP + D-Glucose 1-phosphate <=> Diphosphate + CDP-glucose (R00956, EC 2.7.7.33). Catalysed by glucose-1-phosphate cytidylyltransferase: rfbF (CLAUR_009420).
  D-Glucose 1-phosphate => dTDP-glucose. dTTP + D-Glucose 1-phosphate <=> Diphosphate + dTDP-glucose (R02328, EC 2.7.7.24). Catalysed by glucose-1-phosphate thymidylyltransferase: rmlA (CLAUR_001270).
  1,4-beta-D-Xylan => D-Xylose. D-Xylose + 1,4-beta-D-Xylan <=> 1,4-beta-D-Xylan + H2O (R01433, EC 3.2.1.37). Catalysed by xylan 1,4-beta-xylosidase: xynB_1 (CLAUR_021820), xynB_2 (CLAUR_031400), CLAUR_042920.
  UDP-L-arabinose <=> UDP-L-arabinofuranose (R09009, EC 5.4.99.9). Catalysed by UDP-galactopyranose mutase: rfbD.
  D-Mannose => D-Mannose 6-phosphate. Protein N(pi)-phospho-L-histidine + D-Mannose <=> Protein histidine + D-Mannose 6-phosphate (R02630, EC 2.7.1.191). Catalysed by mannose PTS system EIIA component: manX_2 (CLAUR_022690); mannose PTS system EIIAB component: manX_1 (CLAUR_022680), manX_3 (CLAUR_028800); mannose PTS system EIIC component: sorA_1 (CLAUR_022670), sorA_2 (CLAUR_028810); mannose PTS system EIID component: manZ_1 (CLAUR_022660), manZ_2 (CLAUR_028820).
  D-Fructose => D-Fructose 6-phosphate. ATP + D-Fructose <=> ADP + D-Fructose 6-phosphate (R00760, EC 2.7.1.4). Catalysed by fructokinase: gmuE (CLAUR_003770), scrK (CLAUR_022330).
  D-Glucose => alpha-D-Glucose 6-phosphate. Protein N(pi)-phospho-L-histidine + D-Glucose <=> Protein histidine + alpha-D-Glucose 6-phosphate (R02738, EC 2.7.1.199). Catalysed by sugar PTS system EIIA component: glcB; glucose PTS system EIICBA or EIICB component: gamP (CLAUR_018710).

[Modules complete in this genome]
  UDP-Glc biosynthesis, Glc => UDP-Glc (M00549)
  UDP-Gal biosynthesis, Gal => UDP-Gal (M00554)
  UDP-GlcNAc biosynthesis, prokaryotes, Fru-6P => UDP-GlcNAc (M00909)
  UDP-MurNAc biosynthesis, Fru-6P => UDP-MurNAc (M00995)
  UDP-Galf biosynthesis, UDP-Glc => UDP-Galf (M01004)
  GDP-Man biosynthesis, Fru-6P => GDP-Man (M01000)
